Path2Models BMID000000142065: Dioxin degradation
Organism: Lactobacillus fermentum (strain CECT 5716)
1 reaction and 1 gene.
The model assigns no subsystems; reactions are grouped by the KEGG pathway of their KEGG reaction, so a group may be only a fragment of its pathway. Arrows are two-way because the pipeline did not curate directions.

reaction | equation | compartment | EC | gene rule | PMID
acetaldehyde:NAD+ oxidoreductase (CoA-acetylating) | H(+) + NADH(2-) + acetyl-CoA(4-) <=> CoA + acetaldehyde + NAD(+) | intracellular | 1.2.1.10 | LC40_0201 | -